A KEGG organism pathway
Organism: Streptococcus suis SC84 (serotype 2) (Prokaryotes > Bacteria > Bacilli > Streptococcus)
Derived from the reference map by orthology, which does not show that the pathway is active here.

## Reactions
L-Glutamate => L-Glutamyl 5-phosphate. ATP + L-Glutamate <=> ADP + L-Glutamyl 5-phosphate (R00239, EC 2.7.2.11). Catalysed by glutamate 5-kinase: proB (SSUSC84_0493).
L-Glutamyl 5-phosphate => L-Glutamate 5-semialdehyde. L-Glutamate 5-semialdehyde + Orthophosphate + NADP+ <=> L-Glutamyl 5-phosphate + NADPH + H+ (R03313, EC 1.2.1.41). Catalysed by glutamate-5-semialdehyde dehydrogenase: proA (SSUSC84_0494).

The pathway described above: Carbapenem biosynthesis - Streptococcus suis SC84 (serotype 2)
KEGG pathway sss00332
Class: Metabolism > Biosynthesis of other secondary metabolites
